GintestinalisAssemblageADH (maureencarey/paradigm): Nucleotides and nucleic acids
Organism: an organism or community that the file does not name
8 reactions and 3 genes.
The model file names no subsystems; reactions are grouped by the subsystem or pathway that their identifiers have in BiGG, VMH, KEGG or MetaCyc, so a group may be only a fragment of its pathway.

- DGTP + NAD+ → DGDP + H+ + NADP+ in the cytoplasm. NAD kinase  dGTP (EC 2.7.1.23), encoded by DHA2_17316-t26_1-p1.
- ATP + Deoxycytidine → ADP + DCMP + H+ in the cytoplasm. Deoxycytidine kinase (EC 2.7.1.213, 2.7.1.74, 2.7.1.145), encoded by DHA2_17451-t26_1-p1.
- DTTP + NAD+ → DTDP + H+ + NADP+ in the cytoplasm. NAD kinase  dTTP (EC 2.7.1.23), encoded by DHA2_17316-t26_1-p1.
- H+ + Nebularine + Phosphate → Purine + Alpha-D-Ribose 1-phosphate in the cytoplasm. Purine nucleoside phosphorylase  nebularine (EC 2.4.2.1), encoded by DHA2_150468-t26_1-p1.
- GTP + NAD+ → GDP + H+ + NADP+ in the cytoplasm. NAD kinase  GTP (EC 2.7.1.23), encoded by DHA2_17316-t26_1-p1.
- ATP + Deoxyinosine → ADP + DIMP C10H12N4O7P in the cytoplasm. Deoxyinosine kinase, encoded by DHA2_17451-t26_1-p1.
- DATP + NAD+ → DADP + H+ + NADP+ in the cytoplasm. NAD kinase  dATP (EC 2.7.1.23), encoded by DHA2_17316-t26_1-p1.
- DCTP + NAD+ → DCDP + H+ + NADP+ in the cytoplasm. NAD kinase  dCTP (EC 2.7.1.23), encoded by DHA2_17316-t26_1-p1.